Carnitine shuttle (mitochondrial) in Homo sapiens (part 2 of 2)
Subsystem of ecModel (SysBioChalmers/EnzymeConstrained_humanModels), a genome-scale metabolic model of Homo sapiens. It holds 425 reactions and 6 genes.

- CoA + docosahexaenoylcarnitine -> pmet_HMR_2732_REV in the mitochondria. (reversible) (arm), encoded by CRAT or CPT2.
- 7.215e-06 prot_P43155 [extracellular] + pmet_HMR_2732_REV [mitochondria] -> (4Z,7Z,10Z,13Z,16Z,19Z)-docosahexaenoyl-CoA [mitochondria] + L-carnitine [mitochondria]. (reversible) (No1), encoded by CRAT.
- (11Z,14Z,17Z)-eicosatrienoyl-CoA + L-carnitine -> pmet_HMR_2735 in the mitochondria. (arm), encoded by CRAT or CPT2.
- 7.215e-06 prot_P43155 [extracellular] + pmet_HMR_2735 [mitochondria] -> (11Z,14Z,17Z)-eicosatrienoylcarnitine [mitochondria] + CoA [mitochondria]. (No1), encoded by CRAT.
- (11Z,14Z,17Z)-eicosatrienoylcarnitine + CoA -> pmet_HMR_2735_REV in the mitochondria. (reversible) (arm), encoded by CRAT or CPT2.
- 7.215e-06 prot_P43155 [extracellular] + pmet_HMR_2735_REV [mitochondria] -> (11Z,14Z,17Z)-eicosatrienoyl-CoA [mitochondria] + L-carnitine [mitochondria]. (reversible) (No1), encoded by CRAT.
- 13,16,19-docosatrienoyl-CoA + L-carnitine -> pmet_HMR_2738 in the mitochondria. (arm), encoded by CRAT or CPT2.
- 7.215e-06 prot_P43155 [extracellular] + pmet_HMR_2738 [mitochondria] -> 13,16,19-docosatrienoylcarnitine [mitochondria] + CoA [mitochondria]. (No1), encoded by CRAT.
- 13,16,19-docosatrienoylcarnitine + CoA -> pmet_HMR_2738_REV in the mitochondria. (reversible) (arm), encoded by CRAT or CPT2.
- 7.215e-06 prot_P43155 [extracellular] + pmet_HMR_2738_REV [mitochondria] -> 13,16,19-docosatrienoyl-CoA [mitochondria] + L-carnitine [mitochondria]. (reversible) (No1), encoded by CRAT.
- 10,13,16,19-docosatetraenoyl-CoA + L-carnitine -> pmet_HMR_2741 in the mitochondria. (arm), encoded by CRAT or CPT2.
- 7.215e-06 prot_P43155 [extracellular] + pmet_HMR_2741 [mitochondria] -> 10,13,16,19-docosatetraenoylcarnitine [mitochondria] + CoA [mitochondria]. (No1), encoded by CRAT.
- 10,13,16,19-docosatetraenoylcarnitine + CoA -> pmet_HMR_2741_REV in the mitochondria. (reversible) (arm), encoded by CRAT or CPT2.
- 7.215e-06 prot_P43155 [extracellular] + pmet_HMR_2741_REV [mitochondria] -> 10,13,16,19-docosatetraenoyl-CoA [mitochondria] + L-carnitine [mitochondria]. (reversible) (No1), encoded by CRAT.
- (7Z,10Z,13Z,16Z)-docosatetraenoyl-CoA + L-carnitine -> pmet_HMR_2761 in the mitochondria. (arm), encoded by CRAT or CPT2.
- 7.215e-06 prot_P43155 [extracellular] + pmet_HMR_2761 [mitochondria] -> CoA [mitochondria] + ocosatetraenoylcarnitine [mitochondria]. (No1), encoded by CRAT.
- CoA + ocosatetraenoylcarnitine -> pmet_HMR_2761_REV in the mitochondria. (reversible) (arm), encoded by CRAT or CPT2.
- 7.215e-06 prot_P43155 [extracellular] + pmet_HMR_2761_REV [mitochondria] -> (7Z,10Z,13Z,16Z)-docosatetraenoyl-CoA [mitochondria] + L-carnitine [mitochondria]. (reversible) (No1), encoded by CRAT.
- (4Z,7Z,10Z,13Z,16Z)-docosapentaenoyl-CoA + L-carnitine -> pmet_HMR_2766 in the mitochondria. (arm), encoded by CRAT or CPT2.
- 7.215e-06 prot_P43155 [extracellular] + pmet_HMR_2766 [mitochondria] -> (4Z,7Z,10Z,13Z,16Z)-docosapentaenoylcarnitine [mitochondria] + CoA [mitochondria]. (No1), encoded by CRAT.
- (4Z,7Z,10Z,13Z,16Z)-docosapentaenoylcarnitine + CoA -> pmet_HMR_2766_REV in the mitochondria. (reversible) (arm), encoded by CRAT or CPT2.
- 7.215e-06 prot_P43155 [extracellular] + pmet_HMR_2766_REV [mitochondria] -> (4Z,7Z,10Z,13Z,16Z)-docosapentaenoyl-CoA [mitochondria] + L-carnitine [mitochondria]. (reversible) (No1), encoded by CRAT.
- (11Z,14Z)-eicosadienoyl-CoA + L-carnitine -> pmet_HMR_2770 in the mitochondria. (arm), encoded by CRAT or CPT2.
- 7.215e-06 prot_P43155 [extracellular] + pmet_HMR_2770 [mitochondria] -> CoA [mitochondria] + eicosadienoylcarnitine [mitochondria]. (No1), encoded by CRAT.
- CoA + eicosadienoylcarnitine -> pmet_HMR_2770_REV in the mitochondria. (reversible) (arm), encoded by CRAT or CPT2.
- 7.215e-06 prot_P43155 [extracellular] + pmet_HMR_2770_REV [mitochondria] -> (11Z,14Z)-eicosadienoyl-CoA [mitochondria] + L-carnitine [mitochondria]. (reversible) (No1), encoded by CRAT.
- (13Z,16Z)-docosadienoyl-CoA + L-carnitine -> pmet_HMR_2773 in the mitochondria. (arm), encoded by CRAT or CPT2.
- 7.215e-06 prot_P43155 [extracellular] + pmet_HMR_2773 [mitochondria] -> (13Z,16Z)-docosadienoylcarnitine [mitochondria] + CoA [mitochondria] + H+ [mitochondria]. (No1), encoded by CRAT.
- (13Z,16Z)-docosadienoylcarnitine + CoA + H+ -> pmet_HMR_2773_REV in the mitochondria. (reversible) (arm), encoded by CRAT or CPT2.
- 7.215e-06 prot_P43155 [extracellular] + pmet_HMR_2773_REV [mitochondria] -> (13Z,16Z)-docosadienoyl-CoA [mitochondria] + L-carnitine [mitochondria]. (reversible) (No1), encoded by CRAT.
- 10,13,16-docosatrienoyl-CoA + L-carnitine -> pmet_HMR_2776 in the mitochondria. (arm), encoded by CRAT or CPT2.
- 7.215e-06 prot_P43155 [extracellular] + pmet_HMR_2776 [mitochondria] -> 10,13,16-docosatrienoylcarnitine [mitochondria] + CoA [mitochondria]. (No1), encoded by CRAT.
- 10,13,16-docosatrienoylcarnitine + CoA -> pmet_HMR_2776_REV in the mitochondria. (reversible) (arm), encoded by CRAT or CPT2.
- 7.215e-06 prot_P43155 [extracellular] + pmet_HMR_2776_REV [mitochondria] -> 10,13,16-docosatrienoyl-CoA [mitochondria] + L-carnitine [mitochondria]. (reversible) (No1), encoded by CRAT.
- butyryl-CoA + L-carnitine -> pmet_HMR_0161_REV in the mitochondria. (reversible) (arm), encoded by CRAT or CPT2.
- 7.215e-06 prot_P43155 [extracellular] + pmet_HMR_0161_REV [mitochondria] -> CoA [mitochondria] + O-butanoylcarnitine [mitochondria]. (reversible) (No1), encoded by CRAT.
- CoA + O-butanoylcarnitine -> pmet_HMR_0161 in the mitochondria. (arm), encoded by CRAT or CPT2.
- pmet_HMR_0161 [mitochondria] + 7.215e-06 prot_P43155 [extracellular] -> butyryl-CoA [mitochondria] + L-carnitine [mitochondria]. (No1), encoded by CRAT.
- L-carnitine [mitochondria] + octanoyl-CoA [mitochondria] + 0.00075689 prot_Q9UKG9 [extracellular] -> CoA [mitochondria] + L-octanoylcarnitine [mitochondria]. (reversible) (No1), encoded by CROT.
- L-carnitine [cytosol] + L-octanoylcarnitine [mitochondria] -> L-carnitine [mitochondria] + L-octanoylcarnitine [cytosol]. (reversible), encoded by SLC25A20.
- acetyl-CoA + L-carnitine -> pmet_HMR_2593_REV in the mitochondria. (reversible) (arm), encoded by CRAT or CPT2.
- 7.215e-06 prot_P43155 [extracellular] + pmet_HMR_2593_REV [mitochondria] -> CoA [mitochondria] + O-acetylcarnitine [mitochondria]. (reversible) (No1), encoded by CRAT.
- CoA + O-acetylcarnitine -> pmet_HMR_2593 in the mitochondria. (arm), encoded by CRAT or CPT2.
- 7.215e-06 prot_P43155 [extracellular] + pmet_HMR_2593 [mitochondria] -> acetyl-CoA [mitochondria] + L-carnitine [mitochondria]. (No1), encoded by CRAT.
- L-carnitine + propanoyl-CoA -> pmet_HMR_2598_REV in the mitochondria. (reversible) (arm), encoded by CRAT or CPT2.
- 7.215e-06 prot_P43155 [extracellular] + pmet_HMR_2598_REV [mitochondria] -> CoA [mitochondria] + O-propanoylcarnitine [mitochondria]. (reversible) (No1), encoded by CRAT.
- CoA + O-propanoylcarnitine -> pmet_HMR_2598 in the mitochondria. (arm), encoded by CRAT or CPT2.
- 7.215e-06 prot_P43155 [extracellular] + pmet_HMR_2598 [mitochondria] -> L-carnitine [mitochondria] + propanoyl-CoA [mitochondria]. (No1), encoded by CRAT.
- L-carnitine + malonyl-CoA -> pmet_HMR_2601_REV in the mitochondria. (reversible) (arm), encoded by CRAT or CPT2.
- 7.215e-06 prot_P43155 [extracellular] + pmet_HMR_2601_REV [mitochondria] -> CoA [mitochondria] + malonyl-carnitin [mitochondria]. (reversible) (No1), encoded by CRAT.
- CoA + malonyl-carnitin -> pmet_HMR_2601 in the mitochondria. (arm), encoded by CRAT or CPT2.
- 7.215e-06 prot_P43155 [extracellular] + pmet_HMR_2601 [mitochondria] -> L-carnitine [mitochondria] + malonyl-CoA [mitochondria]. (No1), encoded by CRAT.
- L-carnitine + tridecanoyl-CoA -> pmet_HMR_2607_REV in the mitochondria. (reversible) (arm), encoded by CRAT or CPT2.
- 7.215e-06 prot_P43155 [extracellular] + pmet_HMR_2607_REV [mitochondria] -> CoA [mitochondria] + tridecanoylcarnitine [mitochondria]. (reversible) (No1), encoded by CRAT.
- CoA + tridecanoylcarnitine -> pmet_HMR_2607 in the mitochondria. (arm), encoded by CRAT or CPT2.
- 7.215e-06 prot_P43155 [extracellular] + pmet_HMR_2607 [mitochondria] -> L-carnitine [mitochondria] + tridecanoyl-CoA [mitochondria]. (No1), encoded by CRAT.
- L-carnitine + myristoyl-CoA -> pmet_HMR_2610_REV in the mitochondria. (reversible) (arm), encoded by CRAT or CPT2.
- 7.215e-06 prot_P43155 [extracellular] + pmet_HMR_2610_REV [mitochondria] -> CoA [mitochondria] + tetradecanoylcarnitine [mitochondria]. (reversible) (No1), encoded by CRAT.
- CoA + tetradecanoylcarnitine -> pmet_HMR_2610 in the mitochondria. (arm), encoded by CRAT or CPT2.
- 7.215e-06 prot_P43155 [extracellular] + pmet_HMR_2610 [mitochondria] -> L-carnitine [mitochondria] + myristoyl-CoA [mitochondria]. (No1), encoded by CRAT.
- L-carnitine + pentadecanoyl-CoA -> pmet_HMR_2625_REV in the mitochondria. (reversible) (arm), encoded by CRAT or CPT2.
- 7.215e-06 prot_P43155 [extracellular] + pmet_HMR_2625_REV [mitochondria] -> CoA [mitochondria] + pentadecanoylcarnitine [mitochondria]. (reversible) (No1), encoded by CRAT.
- CoA + pentadecanoylcarnitine -> pmet_HMR_2625 in the mitochondria. (arm), encoded by CRAT or CPT2.
- 7.215e-06 prot_P43155 [extracellular] + pmet_HMR_2625 [mitochondria] -> L-carnitine [mitochondria] + pentadecanoyl-CoA [mitochondria]. (No1), encoded by CRAT.
- L-carnitine + palmitoyl-CoA -> pmet_HMR_2630_REV in the mitochondria. (reversible) (arm), encoded by CRAT or CPT2.
- 7.215e-06 prot_P43155 [extracellular] + pmet_HMR_2630_REV [mitochondria] -> CoA [mitochondria] + L-palmitoylcarnitine [mitochondria]. (reversible) (No1), encoded by CRAT.
- CoA + L-palmitoylcarnitine -> pmet_HMR_2630 in the mitochondria. (arm), encoded by CRAT or CPT2.
- 7.215e-06 prot_P43155 [extracellular] + pmet_HMR_2630 [mitochondria] -> L-carnitine [mitochondria] + palmitoyl-CoA [mitochondria]. (No1), encoded by CRAT.
- L-carnitine + palmitoleoyl-CoA -> pmet_HMR_2640_REV in the mitochondria. (reversible) (arm), encoded by CRAT or CPT2.
- 7.215e-06 prot_P43155 [extracellular] + pmet_HMR_2640_REV [mitochondria] -> CoA [mitochondria] + palmitoleoyl-carnitine [mitochondria]. (reversible) (No1), encoded by CRAT.
- CoA + palmitoleoyl-carnitine -> pmet_HMR_2640 in the mitochondria. (arm), encoded by CRAT or CPT2.
- 7.215e-06 prot_P43155 [extracellular] + pmet_HMR_2640 [mitochondria] -> L-carnitine [mitochondria] + palmitoleoyl-CoA [mitochondria]. (No1), encoded by CRAT.
- L-carnitine + stearoyl-CoA -> pmet_HMR_2656_REV in the mitochondria. (reversible) (arm), encoded by CRAT or CPT2.
- 7.215e-06 prot_P43155 [extracellular] + pmet_HMR_2656_REV [mitochondria] -> CoA [mitochondria] + stearoylcarnitine [mitochondria]. (reversible) (No1), encoded by CRAT.
- CoA + stearoylcarnitine -> pmet_HMR_2656 in the mitochondria. (arm), encoded by CRAT or CPT2.
- 7.215e-06 prot_P43155 [extracellular] + pmet_HMR_2656 [mitochondria] -> L-carnitine [mitochondria] + stearoyl-CoA [mitochondria]. (No1), encoded by CRAT.
- cis-vaccenoyl-CoA + L-carnitine -> pmet_HMR_2662_REV in the mitochondria. (reversible) (arm), encoded by CRAT or CPT2.
- 7.215e-06 prot_P43155 [extracellular] + pmet_HMR_2662_REV [mitochondria] -> CoA [mitochondria] + octadecenoylcarnitine(7) [mitochondria]. (reversible) (No1), encoded by CRAT.
- CoA + octadecenoylcarnitine(7) -> pmet_HMR_2662 in the mitochondria. (arm), encoded by CRAT or CPT2.
- 7.215e-06 prot_P43155 [extracellular] + pmet_HMR_2662 [mitochondria] -> cis-vaccenoyl-CoA [mitochondria] + L-carnitine [mitochondria]. (No1), encoded by CRAT.
- L-carnitine + oleoyl-CoA -> pmet_HMR_2665_REV in the mitochondria. (reversible) (arm), encoded by CRAT or CPT2.
- 7.215e-06 prot_P43155 [extracellular] + pmet_HMR_2665_REV [mitochondria] -> CoA [mitochondria] + L-oleoylcarnitine [mitochondria]. (reversible) (No1), encoded by CRAT.
- CoA + L-oleoylcarnitine -> pmet_HMR_2665 in the mitochondria. (arm), encoded by CRAT or CPT2.
- 7.215e-06 prot_P43155 [extracellular] + pmet_HMR_2665 [mitochondria] -> L-carnitine [mitochondria] + oleoyl-CoA [mitochondria]. (No1), encoded by CRAT.
- L-carnitine + nonadecanoyl-CoA -> pmet_HMR_2677_REV in the mitochondria. (reversible) (arm), encoded by CRAT or CPT2.
- 7.215e-06 prot_P43155 [extracellular] + pmet_HMR_2677_REV [mitochondria] -> CoA [mitochondria] + nonadecanoylcarnitine [mitochondria]. (reversible) (No1), encoded by CRAT.
- CoA + nonadecanoylcarnitine -> pmet_HMR_2677 in the mitochondria. (arm), encoded by CRAT or CPT2.
- 7.215e-06 prot_P43155 [extracellular] + pmet_HMR_2677 [mitochondria] -> L-carnitine [mitochondria] + nonadecanoyl-CoA [mitochondria]. (No1), encoded by CRAT.
- eicosanoyl-CoA + L-carnitine -> pmet_HMR_2680_REV in the mitochondria. (reversible) (arm), encoded by CRAT or CPT2.
- 7.215e-06 prot_P43155 [extracellular] + pmet_HMR_2680_REV [mitochondria] -> CoA [mitochondria] + eicosanoylcarnitine [mitochondria]. (reversible) (No1), encoded by CRAT.
- CoA + eicosanoylcarnitine -> pmet_HMR_2680 in the mitochondria. (arm), encoded by CRAT or CPT2.
- 7.215e-06 prot_P43155 [extracellular] + pmet_HMR_2680 [mitochondria] -> eicosanoyl-CoA [mitochondria] + L-carnitine [mitochondria]. (No1), encoded by CRAT.
- heneicosanoyl-CoA + L-carnitine -> pmet_HMR_2701_REV in the mitochondria. (reversible) (arm), encoded by CRAT or CPT2.
- 7.215e-06 prot_P43155 [extracellular] + pmet_HMR_2701_REV [mitochondria] -> CoA [mitochondria] + heneicosanoylcarnitine [mitochondria]. (reversible) (No1), encoded by CRAT.
- CoA + heneicosanoylcarnitine -> pmet_HMR_2701 in the mitochondria. (arm), encoded by CRAT or CPT2.
- 7.215e-06 prot_P43155 [extracellular] + pmet_HMR_2701 [mitochondria] -> heneicosanoyl-CoA [mitochondria] + L-carnitine [mitochondria]. (No1), encoded by CRAT.
- docosanoyl-CoA + L-carnitine -> pmet_HMR_2704_REV in the mitochondria. (reversible) (arm), encoded by CRAT or CPT2.
- 7.215e-06 prot_P43155 [extracellular] + pmet_HMR_2704_REV [mitochondria] -> CoA [mitochondria] + docosanoylcarnitine [mitochondria]. (reversible) (No1), encoded by CRAT.
- CoA + docosanoylcarnitine -> pmet_HMR_2704 in the mitochondria. (arm), encoded by CRAT or CPT2.
- 7.215e-06 prot_P43155 [extracellular] + pmet_HMR_2704 [mitochondria] -> docosanoyl-CoA [mitochondria] + L-carnitine [mitochondria]. (No1), encoded by CRAT.
- L-carnitine + linolenoyl-CoA -> pmet_HMR_2713_REV in the mitochondria. (reversible) (arm), encoded by CRAT or CPT2.
- 7.215e-06 prot_P43155 [extracellular] + pmet_HMR_2713_REV [mitochondria] -> CoA [mitochondria] + octadecatrienoylcarnitine [mitochondria]. (reversible) (No1), encoded by CRAT.
- CoA + octadecatrienoylcarnitine -> pmet_HMR_2713 in the mitochondria. (arm), encoded by CRAT or CPT2.
- 7.215e-06 prot_P43155 [extracellular] + pmet_HMR_2713 [mitochondria] -> L-carnitine [mitochondria] + linolenoyl-CoA [mitochondria]. (No1), encoded by CRAT.
- gamma-linolenoyl-CoA + L-carnitine -> pmet_HMR_2750_REV in the mitochondria. (reversible) (arm), encoded by CRAT or CPT2.
- 7.215e-06 prot_P43155 [extracellular] + pmet_HMR_2750_REV [mitochondria] -> CoA [mitochondria] + gamma-linolenoylcarnitine [mitochondria]. (reversible) (No1), encoded by CRAT.
- CoA + gamma-linolenoylcarnitine -> pmet_HMR_2750 in the mitochondria. (arm), encoded by CRAT or CPT2.
- 7.215e-06 prot_P43155 [extracellular] + pmet_HMR_2750 [mitochondria] -> gamma-linolenoyl-CoA [mitochondria] + L-carnitine [mitochondria]. (No1), encoded by CRAT.
- dihomo-gamma-linolenoyl-CoA + L-carnitine -> pmet_HMR_2754_REV in the mitochondria. (reversible) (arm), encoded by CRAT or CPT2.
- 7.215e-06 prot_P43155 [extracellular] + pmet_HMR_2754_REV [mitochondria] -> CoA [mitochondria] + eicosatrienoylcarnitine [mitochondria]. (reversible) (No1), encoded by CRAT.
- CoA + eicosatrienoylcarnitine -> pmet_HMR_2754 in the mitochondria. (arm), encoded by CRAT or CPT2.
- 7.215e-06 prot_P43155 [extracellular] + pmet_HMR_2754 [mitochondria] -> dihomo-gamma-linolenoyl-CoA [mitochondria] + L-carnitine [mitochondria]. (No1), encoded by CRAT.
- arachidonyl-CoA + L-carnitine -> pmet_HMR_2758_REV in the mitochondria. (reversible) (arm), encoded by CRAT or CPT2.
- 7.215e-06 prot_P43155 [extracellular] + pmet_HMR_2758_REV [mitochondria] -> arachidonyl-carnitine [mitochondria] + CoA [mitochondria]. (reversible) (No1), encoded by CRAT.
- arachidonyl-carnitine + CoA -> pmet_HMR_2758 in the mitochondria. (arm), encoded by CRAT or CPT2.
- 7.215e-06 prot_P43155 [extracellular] + pmet_HMR_2758 [mitochondria] -> arachidonyl-CoA [mitochondria] + L-carnitine [mitochondria]. (No1), encoded by CRAT.
- 0.0057438 prot_P23786 [extracellular] + pmet_HMR_2758 [mitochondria] -> arachidonyl-CoA [mitochondria] + L-carnitine [mitochondria]. (No2), encoded by CPT2.
- 0.0057438 prot_P23786 [extracellular] + pmet_HMR_2758_REV [mitochondria] -> arachidonyl-carnitine [mitochondria] + CoA [mitochondria]. (reversible) (No2), encoded by CPT2.
- 0.0057438 prot_P23786 [extracellular] + pmet_HMR_2754 [mitochondria] -> dihomo-gamma-linolenoyl-CoA [mitochondria] + L-carnitine [mitochondria]. (No2), encoded by CPT2.
- 0.0057438 prot_P23786 [extracellular] + pmet_HMR_2754_REV [mitochondria] -> CoA [mitochondria] + eicosatrienoylcarnitine [mitochondria]. (reversible) (No2), encoded by CPT2.
- 0.0057438 prot_P23786 [extracellular] + pmet_HMR_2750 [mitochondria] -> gamma-linolenoyl-CoA [mitochondria] + L-carnitine [mitochondria]. (No2), encoded by CPT2.
- 0.0057438 prot_P23786 [extracellular] + pmet_HMR_2750_REV [mitochondria] -> CoA [mitochondria] + gamma-linolenoylcarnitine [mitochondria]. (reversible) (No2), encoded by CPT2.
- 0.0057438 prot_P23786 [extracellular] + pmet_HMR_2713 [mitochondria] -> L-carnitine [mitochondria] + linolenoyl-CoA [mitochondria]. (No2), encoded by CPT2.
- 0.0057438 prot_P23786 [extracellular] + pmet_HMR_2713_REV [mitochondria] -> CoA [mitochondria] + octadecatrienoylcarnitine [mitochondria]. (reversible) (No2), encoded by CPT2.
- 0.0057438 prot_P23786 [extracellular] + pmet_HMR_2704 [mitochondria] -> docosanoyl-CoA [mitochondria] + L-carnitine [mitochondria]. (No2), encoded by CPT2.
- 0.0057438 prot_P23786 [extracellular] + pmet_HMR_2704_REV [mitochondria] -> CoA [mitochondria] + docosanoylcarnitine [mitochondria]. (reversible) (No2), encoded by CPT2.
- 0.0057438 prot_P23786 [extracellular] + pmet_HMR_2701 [mitochondria] -> heneicosanoyl-CoA [mitochondria] + L-carnitine [mitochondria]. (No2), encoded by CPT2.
- 0.0057438 prot_P23786 [extracellular] + pmet_HMR_2701_REV [mitochondria] -> CoA [mitochondria] + heneicosanoylcarnitine [mitochondria]. (reversible) (No2), encoded by CPT2.
- 0.0057438 prot_P23786 [extracellular] + pmet_HMR_2680 [mitochondria] -> eicosanoyl-CoA [mitochondria] + L-carnitine [mitochondria]. (No2), encoded by CPT2.
- 0.0057438 prot_P23786 [extracellular] + pmet_HMR_2680_REV [mitochondria] -> CoA [mitochondria] + eicosanoylcarnitine [mitochondria]. (reversible) (No2), encoded by CPT2.
- 0.0057438 prot_P23786 [extracellular] + pmet_HMR_2677 [mitochondria] -> L-carnitine [mitochondria] + nonadecanoyl-CoA [mitochondria]. (No2), encoded by CPT2.
- 0.0057438 prot_P23786 [extracellular] + pmet_HMR_2677_REV [mitochondria] -> CoA [mitochondria] + nonadecanoylcarnitine [mitochondria]. (reversible) (No2), encoded by CPT2.
- 0.0057438 prot_P23786 [extracellular] + pmet_HMR_2665 [mitochondria] -> L-carnitine [mitochondria] + oleoyl-CoA [mitochondria]. (No2), encoded by CPT2.
- 0.0057438 prot_P23786 [extracellular] + pmet_HMR_2665_REV [mitochondria] -> CoA [mitochondria] + L-oleoylcarnitine [mitochondria]. (reversible) (No2), encoded by CPT2.
- 0.0057438 prot_P23786 [extracellular] + pmet_HMR_2662 [mitochondria] -> cis-vaccenoyl-CoA [mitochondria] + L-carnitine [mitochondria]. (No2), encoded by CPT2.
- 0.0057438 prot_P23786 [extracellular] + pmet_HMR_2662_REV [mitochondria] -> CoA [mitochondria] + octadecenoylcarnitine(7) [mitochondria]. (reversible) (No2), encoded by CPT2.
- 0.0057438 prot_P23786 [extracellular] + pmet_HMR_2656 [mitochondria] -> L-carnitine [mitochondria] + stearoyl-CoA [mitochondria]. (No2), encoded by CPT2.
- 0.0057438 prot_P23786 [extracellular] + pmet_HMR_2656_REV [mitochondria] -> CoA [mitochondria] + stearoylcarnitine [mitochondria]. (reversible) (No2), encoded by CPT2.
- 0.0057438 prot_P23786 [extracellular] + pmet_HMR_2640 [mitochondria] -> L-carnitine [mitochondria] + palmitoleoyl-CoA [mitochondria]. (No2), encoded by CPT2.
- 0.0057438 prot_P23786 [extracellular] + pmet_HMR_2640_REV [mitochondria] -> CoA [mitochondria] + palmitoleoyl-carnitine [mitochondria]. (reversible) (No2), encoded by CPT2.
- 0.0057438 prot_P23786 [extracellular] + pmet_HMR_2630 [mitochondria] -> L-carnitine [mitochondria] + palmitoyl-CoA [mitochondria]. (No2), encoded by CPT2.
- 0.0057438 prot_P23786 [extracellular] + pmet_HMR_2630_REV [mitochondria] -> CoA [mitochondria] + L-palmitoylcarnitine [mitochondria]. (reversible) (No2), encoded by CPT2.
- 0.0057438 prot_P23786 [extracellular] + pmet_HMR_2625 [mitochondria] -> L-carnitine [mitochondria] + pentadecanoyl-CoA [mitochondria]. (No2), encoded by CPT2.
- 0.0057438 prot_P23786 [extracellular] + pmet_HMR_2625_REV [mitochondria] -> CoA [mitochondria] + pentadecanoylcarnitine [mitochondria]. (reversible) (No2), encoded by CPT2.
- 0.0057438 prot_P23786 [extracellular] + pmet_HMR_2610 [mitochondria] -> L-carnitine [mitochondria] + myristoyl-CoA [mitochondria]. (No2), encoded by CPT2.
- 0.0057438 prot_P23786 [extracellular] + pmet_HMR_2610_REV [mitochondria] -> CoA [mitochondria] + tetradecanoylcarnitine [mitochondria]. (reversible) (No2), encoded by CPT2.
- 0.0057438 prot_P23786 [extracellular] + pmet_HMR_2607 [mitochondria] -> L-carnitine [mitochondria] + tridecanoyl-CoA [mitochondria]. (No2), encoded by CPT2.
- 0.0057438 prot_P23786 [extracellular] + pmet_HMR_2607_REV [mitochondria] -> CoA [mitochondria] + tridecanoylcarnitine [mitochondria]. (reversible) (No2), encoded by CPT2.
- 0.0057438 prot_P23786 [extracellular] + pmet_HMR_2601 [mitochondria] -> L-carnitine [mitochondria] + malonyl-CoA [mitochondria]. (No2), encoded by CPT2.
- 0.0057438 prot_P23786 [extracellular] + pmet_HMR_2601_REV [mitochondria] -> CoA [mitochondria] + malonyl-carnitin [mitochondria]. (reversible) (No2), encoded by CPT2.
- 0.0057438 prot_P23786 [extracellular] + pmet_HMR_2598 [mitochondria] -> L-carnitine [mitochondria] + propanoyl-CoA [mitochondria]. (No2), encoded by CPT2.
- 0.0057438 prot_P23786 [extracellular] + pmet_HMR_2598_REV [mitochondria] -> CoA [mitochondria] + O-propanoylcarnitine [mitochondria]. (reversible) (No2), encoded by CPT2.
- 0.0057438 prot_P23786 [extracellular] + pmet_HMR_2593 [mitochondria] -> acetyl-CoA [mitochondria] + L-carnitine [mitochondria]. (No2), encoded by CPT2.
- 0.0057438 prot_P23786 [extracellular] + pmet_HMR_2593_REV [mitochondria] -> CoA [mitochondria] + O-acetylcarnitine [mitochondria]. (reversible) (No2), encoded by CPT2.
- CoA [mitochondria] + L-octanoylcarnitine [mitochondria] + 0.00075689 prot_Q9UKG9 [extracellular] -> L-carnitine [mitochondria] + octanoyl-CoA [mitochondria]. (No1), encoded by CROT.
- pmet_HMR_0161 [mitochondria] + 0.0057438 prot_P23786 [extracellular] -> butyryl-CoA [mitochondria] + L-carnitine [mitochondria]. (No2), encoded by CPT2.
- 0.0057438 prot_P23786 [extracellular] + pmet_HMR_0161_REV [mitochondria] -> CoA [mitochondria] + O-butanoylcarnitine [mitochondria]. (reversible) (No2), encoded by CPT2.
- 0.0057438 prot_P23786 [extracellular] + pmet_HMR_2776_REV [mitochondria] -> 10,13,16-docosatrienoyl-CoA [mitochondria] + L-carnitine [mitochondria]. (reversible) (No2), encoded by CPT2.
- 0.0057438 prot_P23786 [extracellular] + pmet_HMR_2776 [mitochondria] -> 10,13,16-docosatrienoylcarnitine [mitochondria] + CoA [mitochondria]. (No2), encoded by CPT2.
- 0.0057438 prot_P23786 [extracellular] + pmet_HMR_2773_REV [mitochondria] -> (13Z,16Z)-docosadienoyl-CoA [mitochondria] + L-carnitine [mitochondria]. (reversible) (No2), encoded by CPT2.
- 0.0057438 prot_P23786 [extracellular] + pmet_HMR_2773 [mitochondria] -> (13Z,16Z)-docosadienoylcarnitine [mitochondria] + CoA [mitochondria] + H+ [mitochondria]. (No2), encoded by CPT2.
- 0.0057438 prot_P23786 [extracellular] + pmet_HMR_2770_REV [mitochondria] -> (11Z,14Z)-eicosadienoyl-CoA [mitochondria] + L-carnitine [mitochondria]. (reversible) (No2), encoded by CPT2.
- 0.0057438 prot_P23786 [extracellular] + pmet_HMR_2770 [mitochondria] -> CoA [mitochondria] + eicosadienoylcarnitine [mitochondria]. (No2), encoded by CPT2.
- 0.0057438 prot_P23786 [extracellular] + pmet_HMR_2766_REV [mitochondria] -> (4Z,7Z,10Z,13Z,16Z)-docosapentaenoyl-CoA [mitochondria] + L-carnitine [mitochondria]. (reversible) (No2), encoded by CPT2.
- 0.0057438 prot_P23786 [extracellular] + pmet_HMR_2766 [mitochondria] -> (4Z,7Z,10Z,13Z,16Z)-docosapentaenoylcarnitine [mitochondria] + CoA [mitochondria]. (No2), encoded by CPT2.
- 0.0057438 prot_P23786 [extracellular] + pmet_HMR_2761_REV [mitochondria] -> (7Z,10Z,13Z,16Z)-docosatetraenoyl-CoA [mitochondria] + L-carnitine [mitochondria]. (reversible) (No2), encoded by CPT2.
- 0.0057438 prot_P23786 [extracellular] + pmet_HMR_2761 [mitochondria] -> CoA [mitochondria] + ocosatetraenoylcarnitine [mitochondria]. (No2), encoded by CPT2.
- 0.0057438 prot_P23786 [extracellular] + pmet_HMR_2741_REV [mitochondria] -> 10,13,16,19-docosatetraenoyl-CoA [mitochondria] + L-carnitine [mitochondria]. (reversible) (No2), encoded by CPT2.
- 0.0057438 prot_P23786 [extracellular] + pmet_HMR_2741 [mitochondria] -> 10,13,16,19-docosatetraenoylcarnitine [mitochondria] + CoA [mitochondria]. (No2), encoded by CPT2.
- 0.0057438 prot_P23786 [extracellular] + pmet_HMR_2738_REV [mitochondria] -> 13,16,19-docosatrienoyl-CoA [mitochondria] + L-carnitine [mitochondria]. (reversible) (No2), encoded by CPT2.
- 0.0057438 prot_P23786 [extracellular] + pmet_HMR_2738 [mitochondria] -> 13,16,19-docosatrienoylcarnitine [mitochondria] + CoA [mitochondria]. (No2), encoded by CPT2.
- 0.0057438 prot_P23786 [extracellular] + pmet_HMR_2735_REV [mitochondria] -> (11Z,14Z,17Z)-eicosatrienoyl-CoA [mitochondria] + L-carnitine [mitochondria]. (reversible) (No2), encoded by CPT2.
- 0.0057438 prot_P23786 [extracellular] + pmet_HMR_2735 [mitochondria] -> (11Z,14Z,17Z)-eicosatrienoylcarnitine [mitochondria] + CoA [mitochondria]. (No2), encoded by CPT2.
- 0.0057438 prot_P23786 [extracellular] + pmet_HMR_2732_REV [mitochondria] -> (4Z,7Z,10Z,13Z,16Z,19Z)-docosahexaenoyl-CoA [mitochondria] + L-carnitine [mitochondria]. (reversible) (No2), encoded by CPT2.
- 0.0057438 prot_P23786 [extracellular] + pmet_HMR_2732 [mitochondria] -> CoA [mitochondria] + docosahexaenoylcarnitine [mitochondria]. (No2), encoded by CPT2.
- 0.0057438 prot_P23786 [extracellular] + pmet_HMR_2729_REV [mitochondria] -> (7Z,10Z,13Z,16Z,19Z)-docosapentaenoyl-CoA [mitochondria] + L-carnitine [mitochondria]. (reversible) (No2), encoded by CPT2.
- 0.0057438 prot_P23786 [extracellular] + pmet_HMR_2729 [mitochondria] -> (7Z,10Z,13Z,16Z,19Z)-docosapentaenoylcarnitine [mitochondria] + CoA [mitochondria]. (No2), encoded by CPT2.
- 0.0057438 prot_P23786 [extracellular] + pmet_HMR_2724_REV [mitochondria] -> (5Z,8Z,11Z,14Z,17Z)-eicosapentaenoyl-CoA [mitochondria] + L-carnitine [mitochondria]. (reversible) (No2), encoded by CPT2.
- 0.0057438 prot_P23786 [extracellular] + pmet_HMR_2724 [mitochondria] -> (5Z,8Z,11Z,14Z,17Z)-eicosapentaenoylcarnitine [mitochondria] + CoA [mitochondria]. (No2), encoded by CPT2.
- 0.0057438 prot_P23786 [extracellular] + pmet_HMR_2719_REV [mitochondria] -> (8Z,11Z,14Z,17Z)-eicosatetraenoyl-CoA [mitochondria] + L-carnitine [mitochondria]. (reversible) (No2), encoded by CPT2.
- 0.0057438 prot_P23786 [extracellular] + pmet_HMR_2719 [mitochondria] -> (8Z,11Z,14Z,17Z)-eicosatetraenoylcarnitine [mitochondria] + CoA [mitochondria]. (No2), encoded by CPT2.
- 0.0057438 prot_P23786 [extracellular] + pmet_HMR_2716_REV [mitochondria] -> (6Z,9Z,12Z,15Z)-octadecatetraenoyl-CoA [mitochondria] + L-carnitine [mitochondria]. (reversible) (No2), encoded by CPT2.
- 0.0057438 prot_P23786 [extracellular] + pmet_HMR_2716 [mitochondria] -> (6Z,9Z,12Z,15Z)-octadecatetraenoylcarnitine [mitochondria] + CoA [mitochondria]. (No2), encoded by CPT2.
- 0.0057438 prot_P23786 [extracellular] + pmet_HMR_2710_REV [mitochondria] -> (11Z)-docosenoyl-CoA [mitochondria] + L-carnitine [mitochondria]. (reversible) (No2), encoded by CPT2.
- 0.0057438 prot_P23786 [extracellular] + pmet_HMR_2710 [mitochondria] -> CoA [mitochondria] + docosenoylcarnitine(11) [mitochondria]. (No2), encoded by CPT2.
- 0.0057438 prot_P23786 [extracellular] + pmet_HMR_2707_REV [mitochondria] -> (13Z)-docosenoyl-CoA [mitochondria] + L-carnitine [mitochondria]. (reversible) (No2), encoded by CPT2.
- 0.0057438 prot_P23786 [extracellular] + pmet_HMR_2707 [mitochondria] -> CoA [mitochondria] + docosenoylcarnitine [mitochondria]. (No2), encoded by CPT2.
- 0.0057438 prot_P23786 [extracellular] + pmet_HMR_2697_REV [mitochondria] -> (5Z,8Z,11Z)-eicosatrienoyl-CoA [mitochondria] + L-carnitine [mitochondria]. (reversible) (No2), encoded by CPT2.
- 0.0057438 prot_P23786 [extracellular] + pmet_HMR_2697 [mitochondria] -> (5Z,8Z,11Z)-eicosatrienoylcarnitine [mitochondria] + CoA [mitochondria]. (No2), encoded by CPT2.
- 0.0057438 prot_P23786 [extracellular] + pmet_HMR_2692_REV [mitochondria] -> (8Z,11Z)-eicosadienoyl-CoA [mitochondria] + L-carnitine [mitochondria]. (reversible) (No2), encoded by CPT2.
- 0.0057438 prot_P23786 [extracellular] + pmet_HMR_2692 [mitochondria] -> (8Z,11Z)-eicosadienoylcarnitine [mitochondria] + CoA [mitochondria]. (No2), encoded by CPT2.
- 0.0057438 prot_P23786 [extracellular] + pmet_HMR_2689_REV [mitochondria] -> 9-eicosenoyl-CoA [mitochondria] + L-carnitine [mitochondria]. (reversible) (No2), encoded by CPT2.
- 0.0057438 prot_P23786 [extracellular] + pmet_HMR_2689 [mitochondria] -> CoA [mitochondria] + eicosenoylcarnitine(11) [mitochondria]. (No2), encoded by CPT2.
- 0.0057438 prot_P23786 [extracellular] + pmet_HMR_2686_REV [mitochondria] -> (11Z)-eicosenoyl-CoA [mitochondria] + L-carnitine [mitochondria]. (reversible) (No2), encoded by CPT2.
- 0.0057438 prot_P23786 [extracellular] + pmet_HMR_2686 [mitochondria] -> CoA [mitochondria] + eicosenoylcarnitine(9) [mitochondria]. (No2), encoded by CPT2.
- 0.0057438 prot_P23786 [extracellular] + pmet_HMR_2683_REV [mitochondria] -> (13Z)-eicosenoyl-CoA [mitochondria] + L-carnitine [mitochondria]. (reversible) (No2), encoded by CPT2.
- 0.0057438 prot_P23786 [extracellular] + pmet_HMR_2683 [mitochondria] -> CoA [mitochondria] + eicosenoylcarnitine(7) [mitochondria]. (No2), encoded by CPT2.
- 0.0057438 prot_P23786 [extracellular] + pmet_HMR_2674_REV [mitochondria] -> (6Z,9Z)-octadecadienoyl-CoA [mitochondria] + L-carnitine [mitochondria]. (reversible) (No2), encoded by CPT2.
- 0.0057438 prot_P23786 [extracellular] + pmet_HMR_2674 [mitochondria] -> (6Z,9Z)-octadecadienoylcarnitine [mitochondria] + CoA [mitochondria]. (No2), encoded by CPT2.
- 0.0057438 prot_P23786 [extracellular] + pmet_HMR_2671_REV [mitochondria] -> (7Z)-octadecenoyl-CoA [mitochondria] + L-carnitine [mitochondria]. (reversible) (No2), encoded by CPT2.
- 0.0057438 prot_P23786 [extracellular] + pmet_HMR_2671 [mitochondria] -> CoA [mitochondria] + octadecenoylcarnitine(11) [mitochondria]. (No2), encoded by CPT2.
- 0.0057438 prot_P23786 [extracellular] + pmet_HMR_2668_REV [mitochondria] -> (9E)-octadecenoyl-CoA [mitochondria] + L-carnitine [mitochondria]. (reversible) (No2), encoded by CPT2.
- 0.0057438 prot_P23786 [extracellular] + pmet_HMR_2668 [mitochondria] -> (9E)-octadecenoylcarnitine [mitochondria] + CoA [mitochondria]. (No2), encoded by CPT2.
- 0.0057438 prot_P23786 [extracellular] + pmet_HMR_2659_REV [mitochondria] -> (13Z)-octadecenoyl-CoA [mitochondria] + L-carnitine [mitochondria]. (reversible) (No2), encoded by CPT2.
- 0.0057438 prot_P23786 [extracellular] + pmet_HMR_2659 [mitochondria] -> CoA [mitochondria] + octadecenoylcarnitine(5) [mitochondria]. (No2), encoded by CPT2.
- 0.0057438 prot_P23786 [extracellular] + pmet_HMR_2653_REV [mitochondria] -> 9-heptadecenoyl-CoA [mitochondria] + L-carnitine [mitochondria]. (reversible) (No2), encoded by CPT2.
- 0.0057438 prot_P23786 [extracellular] + pmet_HMR_2653 [mitochondria] -> CoA [mitochondria] + heptadecenoylcarnitine(8) [mitochondria]. (No2), encoded by CPT2.
- 0.0057438 prot_P23786 [extracellular] + pmet_HMR_2622_REV [mitochondria] -> 5-tetradecenoyl-CoA [mitochondria] + L-carnitine [mitochondria]. (reversible) (No2), encoded by CPT2.
- 0.0057438 prot_P23786 [extracellular] + pmet_HMR_2622 [mitochondria] -> CoA [mitochondria] + tetradecenoylcarnitine(9) [mitochondria]. (No2), encoded by CPT2.
- 0.0057438 prot_P23786 [extracellular] + pmet_HMR_2618_REV [mitochondria] -> (7Z)-tetradecenoyl-CoA [mitochondria] + L-carnitine [mitochondria]. (reversible) (No2), encoded by CPT2.
- 0.0057438 prot_P23786 [extracellular] + pmet_HMR_2618 [mitochondria] -> CoA [mitochondria] + tetradecenoylcarnitine(7) [mitochondria]. (No2), encoded by CPT2.
- 0.0057438 prot_P23786 [extracellular] + pmet_HMR_2613_REV [mitochondria] -> (9E)-tetradecenoyl-CoA [mitochondria] + L-carnitine [mitochondria]. (reversible) (No2), encoded by CPT2.
- 0.0057438 prot_P23786 [extracellular] + pmet_HMR_2613 [mitochondria] -> CoA [mitochondria] + tetradecenoylcarnitine(5) [mitochondria]. (No2), encoded by CPT2.
- CoA + linoleic-carnitine -> pmet_HMR_2745 in the mitochondria. (arm), encoded by CRAT or CPT2.
- 7.215e-06 prot_P43155 [extracellular] + pmet_HMR_2745 [mitochondria] -> L-carnitine [mitochondria] + linoleoyl-CoA [mitochondria]. (No1), encoded by CRAT.
- 0.0057438 prot_P23786 [extracellular] + pmet_HMR_2745 [mitochondria] -> L-carnitine [mitochondria] + linoleoyl-CoA [mitochondria]. (No2), encoded by CPT2.
- 0.0057438 prot_P23786 [extracellular] + pmet_HMR_2650_REV [mitochondria] -> (10Z)-heptadecenoyl-CoA [mitochondria] + L-carnitine [mitochondria]. (reversible) (No2), encoded by CPT2.
- 0.0057438 prot_P23786 [extracellular] + pmet_HMR_2646 [mitochondria] -> heptadecanoyl-CoA [mitochondria] + L-carnitine [mitochondria]. (No2), encoded by CPT2.
- 0.0057438 prot_P23786 [extracellular] + pmet_HMR_2635_REV [mitochondria] -> 7-hexadecenoyl-CoA [mitochondria] + L-carnitine [mitochondria]. (reversible) (No2), encoded by CPT2.
- 0.0057438 prot_P23786 [extracellular] + pmet_HMR_2604 [mitochondria] -> lauroyl-CoA [mitochondria] + L-carnitine [mitochondria]. (No2), encoded by CPT2.